One subsystem of EMBL GEMs Enorma massiliensis phI, a genome-scale metabolic model of Enorma massiliensis phI: 22 reactions and 19 genes.
The model file names no subsystems; reactions are grouped by the subsystem or pathway that their identifiers have in BiGG, VMH, KEGG or MetaCyc, so a group may be only a fragment of its pathway.

1. Adenylosuccinate synthase, EC 6.3.4.4
   L-Aspartate + GTP + IMP => N6-(1,2-Dicarboxyethyl)-AMP + GDP + 2 H+ + Phosphate  (cytosol)
   Genes: HGEM_RS06880 [WP_019128691_1]

2. Adenylsuccinate lyase, EC 4.3.2.2
   N6-(1,2-Dicarboxyethyl)-AMP <=> AMP + Fumarate  (cytosol)
   Genes: purB [WP_019127396_1]

3. Adenylosuccinate lyase, EC 4.3.2.2
   (S)-2-[5-Amino-1-(5-phospho-D-ribosyl)imidazole-4-carboxamido]succinate <=> 5-Amino-1-(5-Phospho-D-ribosyl)imidazole-4-carboxamide + Fumarate  (cytosol)
   Genes: purB [WP_019127396_1]

4. Phosphoribosylaminoimidazolecarboxamide formyltransferase, EC 2.1.2.3
   10-Formyltetrahydrofolate + 5-Amino-1-(5-Phospho-D-ribosyl)imidazole-4-carboxamide <=> 5-Formamido-1-(5-phospho-D-ribosyl)imidazole-4-carboxamide + 5,6,7,8-Tetrahydrofolate  (cytosol)
   Genes: purH [WP_019128823_1]

5. IMP cyclohydrolase, EC 3.5.4.10
   H2O + IMP <=> 5-Formamido-1-(5-phospho-D-ribosyl)imidazole-4-carboxamide  (cytosol)
   Genes: purH [WP_019128823_1]

6. Phosphoribosylglycinamide formyltransferase, EC 2.1.2.2
   10-Formyltetrahydrofolate + N1-(5-Phospho-D-ribosyl)glycinamide <=> N2-Formyl-N1-(5-phospho-D-ribosyl)glycinamide + H+ + 5,6,7,8-Tetrahydrofolate  (cytosol)
   Genes: WP_019127463.1

7. Phosphoribosylformylglycinamidine synthase, EC 6.3.5.3
   ATP + N2-Formyl-N1-(5-phospho-D-ribosyl)glycinamide + L-Glutamine + H2O => ADP + 2-(Formamido)-N1-(5-phospho-D-ribosyl)acetamidine + L-Glutamate + H+ + Phosphate  (cytosol)
   Genes: HGEM_RS09085 [WP_019129123_1]

8. Phosphoribosylaminoimidazole synthase, EC 6.3.3.1
   ATP + 2-(Formamido)-N1-(5-phospho-D-ribosyl)acetamidine => ADP + 5-amino-1-(5-phospho-D-ribosyl)imidazole + 2 H+ + Phosphate  (cytosol)
   Genes: purM [WP_019127462_1]

9. Phosphoribosylaminoimidazole carboxylase, EC 6.3.4.18
   5-amino-1-(5-phospho-D-ribosyl)imidazole + ATP + Bicarbonate => 5-phosphoribosyl-5-carboxyaminoimidazole + ADP + H+ + Phosphate  (cytosol)
   Genes: larB [WP_019129190_1]

10. Phosphoribosylaminoimidazole carboxylase (mutase rxn), EC 5.4.99.18
   5-amino-1-(5-phospho-D-ribosyl)imidazole-4-carboxylate <=> 5-phosphoribosyl-5-carboxyaminoimidazole  (cytosol)
   Genes: larB [WP_019129190_1]

11. Aspartate carbamoyltransferase, EC 2.1.3.2
   L-Aspartate + Carbamoyl phosphate => N-Carbamoyl-L-aspartate + H+ + Phosphate  (cytosol)
   Genes: HGEM_RS04690 [WP_019128256_1]

12. Dihydroorotase, EC 3.5.2.3
   (S)-Dihydroorotate + H2O <=> N-Carbamoyl-L-aspartate + H+  (cytosol)
   Genes: HGEM_RS04695 [WP_019128257_1]

13. CTP synthase (glutamine), EC 6.3.4.2
   ATP + L-Glutamine + H2O + UTP => ADP + CTP + L-Glutamate + 2 H+ + Phosphate  (cytosol)
   Genes: HGEM_RS04165 [WP_019128155_1]

14. Dihydroorotic acid (menaquinone-8)
   (S)-Dihydroorotate + Menaquinone 8 => Menaquinol 8 + Orotate  (cytosol)
   Genes: WP_019128258.1 and HGEM_RS04705 [WP_019128259_1]

15. Orotate phosphoribosyltransferase, EC 2.4.2.10
   Orotidine 5'-phosphate + Diphosphate <=> Orotate + 5-Phospho-alpha-D-ribose 1-diphosphate  (cytosol)
   Genes: pyrE [WP_019128780_1]

16. Glutamine phosphoribosyldiphosphate amidotransferase, EC 2.4.2.14
   L-Glutamine + H2O + 5-Phospho-alpha-D-ribose 1-diphosphate => L-Glutamate + Diphosphate + 5-Phospho-beta-D-ribosylamine  (cytosol)
   Genes: purF [WP_019127460_1]

17. Phosphoribosylglycinamide synthase, EC 6.3.4.13
   ATP + Glycine + 5-Phospho-beta-D-ribosylamine <=> ADP + N1-(5-Phospho-D-ribosyl)glycinamide + H+ + Phosphate  (cytosol)
   Genes: purD [WP_019128693_1]

18. IMP dehydrogenase, EC 1.1.1.205
   H2O + IMP + Nicotinamide adenine dinucleotide => H+ + Nicotinamide adenine dinucleotide - reduced + Xanthosine 5'-phosphate  (cytosol)
   Genes: HGEM_RS04605 [WP_019128240_1]

19. GMP synthase, EC 6.3.5.2
   ATP + Ammonium + Xanthosine 5'-phosphate => AMP + GMP + 2 H+ + Diphosphate  (cytosol)
   Genes: WP_081580884.1

20. GMP synthase, EC 6.3.5.2
   ATP + L-Glutamine + H2O + Xanthosine 5'-phosphate => AMP + L-Glutamate + GMP + 2 H+ + Diphosphate  (cytosol)
   Genes: WP_081580884.1

21. Orotidine-5'-phosphate decarboxylase, EC 4.1.1.23
   H+ + Orotidine 5'-phosphate => CO2 + UMP  (cytosol)
   Genes: pyrF [WP_019128260_1]

22. Phosphoribosylaminoimidazolesuccinocarboxamide synthase, EC 6.3.2.6
   5-amino-1-(5-phospho-D-ribosyl)imidazole-4-carboxylate + L-Aspartate + ATP => (S)-2-[5-Amino-1-(5-phospho-D-ribosyl)imidazole-4-carboxamido]succinate + ADP + H+ + Phosphate  (cytosol)
   Genes: HGEM_RS00270 [WP_035100803_1]

Subsystem: Purine and Pyrimidine Biosynthesis